C_symbiosum (DriesClose/Validation-PaRMMoSaHN), a genome-scale metabolic model of an organism or community that the file does not name: subsystems with one or two reactions (part 3 of 4)

Salmonella enterica serotype O:9,46 O antigen biosynthesis
- UDP-galactose + Undecaprenylphosphate <-> UMP + alpha-D-Galactosyl-diphosphoundecaprenol in the cytosol. UDP galactose:undecaprenyl-phosphate galactose phosphotransferase (EC 2.7.8.6), encoded by NOEMGP_08525.

Salmonella enterica serotype O:2 O antigen biosynthesis
- UDP-galactose + Undecaprenylphosphate <-> UMP + alpha-D-Galactosyl-diphosphoundecaprenol in the cytosol. UDP galactose:undecaprenyl-phosphate galactose phosphotransferase (EC 2.7.8.6), encoded by NOEMGP_08525.

Salmonella enterica serotype O:9,46,27 O antigen biosynthesis
- UDP-galactose + Undecaprenylphosphate <-> UMP + alpha-D-Galactosyl-diphosphoundecaprenol in the cytosol. UDP galactose:undecaprenyl-phosphate galactose phosphotransferase (EC 2.7.8.6), encoded by NOEMGP_08525.

Porphyromonas gingivalis O-LPS antigen biosynthesis
- UDP-galactose + Undecaprenylphosphate <-> UMP + alpha-D-Galactosyl-diphosphoundecaprenol in the cytosol. UDP galactose:undecaprenyl-phosphate galactose phosphotransferase (EC 2.7.8.6), encoded by NOEMGP_08525.

2-deoxy-D-glucose 6-phosphate degradation
- NAD + 2-keto-3-deoxygluconate <-> H+ + NADH + 2,5-Diketo-3-deoxy-D-gluconate in the cytosol. 2-Dehydro-3-deoxy-D-gluconate:NAD+ 5-oxidoreductase (EC 1.1.1.125), encoded by NOEMGP_12780 or NOEMGP_14435.
- NAD + 2-Deoxy-D-gluconate <-> H+ + NADH + 3-Dehydro-2-deoxy-D-gluconate in the cytosol. 2-deoxy-D-gluconate 3-dehydrogenase (EC 1.1.1.125), encoded by NOEMGP_12780 or NOEMGP_14435.

oxalate degradation III
- H+ + Oxalate + Succinyl-CoA <-> Succinate + Oxalyl-CoA in the cytosol. Succinyl-CoA:oxalate CoA-transferase (EC 2.8.3.2), encoded by NOEMGP_11080.
- H+ + Oxalyl-CoA -> CO2 + Formyl-CoA in the cytosol. oxalyl-CoA carboxy-lyase (formyl-CoA-forming) (EC 4.1.1.8), encoded by NOEMGP_08395 or NOEMGP_20030.

methylamine degradation II
- ATP + L-Glutamate + Methanamine -> Phosphate + H+ + ADP + N5-Methyl-L-glutamine in the cytosol. L-Glutamate:methylamine ligase (ADP-forming) (EC 6.3.4.12), encoded by NOEMGP_00135.

trehalose degradation VI (periplasmic)
- D-Glucose <-> beta-D-Glucose in the cytosol. D-glucose 1-epimerase (EC 5.1.3.3), encoded by NOEMGP_01450.
- beta D-Galactose <-> Galactose in the cytosol. aldose-1-epimerase (EC 5.1.3.3), encoded by NOEMGP_01450.

terephthalate degradation
- NAD + Terephthalate-1,2-cis-dihydrodiol -> CO2 + NADH + Protocatechuate in the cytosol. (3S,4R)-3,4-dihydroxycyclohexa-1,5-diene-1,4-dicarboxylate:NAD+ oxidoreductase (EC 1.3.1.53, 1.3.1.61), encoded by NOEMGP_14895.

D-arabitol degradation
- ATP + D-Lyxulose -> H+ + ADP + D-Xylulose5-phosphate in the cytosol. ATP:D-xylulose 5-phosphotransferase (EC 2.7.1.17), encoded by NOEMGP_06375 or NOEMGP_06385 or NOEMGP_14285 or NOEMGP_14805 or NOEMGP_19110 or NOEMGP_22345.

xylitol degradation
- NAD + Xylitol <-> H+ + NADH + D-Lyxulose in the cytosol. Xylitol:NAD+ 2-oxidoreductase (D-xylulose-forming) (EC 1.1.1.9), encoded by NOEMGP_02985 or NOEMGP_07925 or NOEMGP_14275 or NOEMGP_16505 or NOEMGP_21915.
- ATP + D-Lyxulose -> H+ + ADP + D-Xylulose5-phosphate in the cytosol. ATP:D-xylulose 5-phosphotransferase (EC 2.7.1.17), encoded by NOEMGP_06375 or NOEMGP_06385 or NOEMGP_14285 or NOEMGP_14805 or NOEMGP_19110 or NOEMGP_22345.

D-xylose degradation I
- ATP + D-Lyxulose -> H+ + ADP + D-Xylulose5-phosphate in the cytosol. ATP:D-xylulose 5-phosphotransferase (EC 2.7.1.17), encoded by NOEMGP_06375 or NOEMGP_06385 or NOEMGP_14285 or NOEMGP_14805 or NOEMGP_19110 or NOEMGP_22345.

tetrahydrofolate salvage from 5,10-methenyltetrahydrofolate
- H2O + 5-10-Methenyltetrahydrofolate <-> H+ + 10-Formyltetrahydrofolate in the cytosol. 5,10-Methenyltetrahydrofolate 5-hydrolase(decyclizing) (EC 3.5.4.9), encoded by NOEMGP_09010 or NOEMGP_10090.
- 10-Formyltetrahydrofolate + GAR <-> H+ + Tetrahydrofolate + N-Formyl-GAR in the cytosol. 10-Formyltetrahydrofolate:5'-phosphoribosylglycinamide formyltransferase (EC 2.1.2.2), encoded by NOEMGP_05955.

geranyl diphosphate biosynthesis
- Isopentenyldiphosphate + DMAPP <-> PPi + H+ + Geranyldiphosphate in the cytosol. Dimethylallyl-diphosphate:isopentenyl-diphosphate (EC 2.5.1.1), encoded by NOEMGP_07475.

trans, trans-farnesyl diphosphate biosynthesis
- Isopentenyldiphosphate + DMAPP <-> PPi + H+ + Geranyldiphosphate in the cytosol. Dimethylallyl-diphosphate:isopentenyl-diphosphate (EC 2.5.1.1), encoded by NOEMGP_07475.
- Isopentenyldiphosphate + Geranyldiphosphate -> PPi + H+ + Farnesyldiphosphate in the cytosol. Geranyl-diphosphate:isopentenyl-diphosphate geranyltrans-transferase (EC 2.5.1.10), encoded by NOEMGP_07475.

(3S)-linalool biosynthesis
- Isopentenyldiphosphate + DMAPP <-> PPi + H+ + Geranyldiphosphate in the cytosol. Dimethylallyl-diphosphate:isopentenyl-diphosphate (EC 2.5.1.1), encoded by NOEMGP_07475.

linalool biosynthesis I
- Isopentenyldiphosphate + DMAPP <-> PPi + H+ + Geranyldiphosphate in the cytosol. Dimethylallyl-diphosphate:isopentenyl-diphosphate (EC 2.5.1.1), encoded by NOEMGP_07475.

ipsdienol biosynthesis
- Isopentenyldiphosphate + DMAPP <-> PPi + H+ + Geranyldiphosphate in the cytosol. Dimethylallyl-diphosphate:isopentenyl-diphosphate (EC 2.5.1.1), encoded by NOEMGP_07475.

viridicatumtoxin biosynthesis
- Isopentenyldiphosphate + DMAPP <-> PPi + H+ + Geranyldiphosphate in the cytosol. Dimethylallyl-diphosphate:isopentenyl-diphosphate (EC 2.5.1.1), encoded by NOEMGP_07475.

(3R)-linalool biosynthesis
- Isopentenyldiphosphate + DMAPP <-> PPi + H+ + Geranyldiphosphate in the cytosol. Dimethylallyl-diphosphate:isopentenyl-diphosphate (EC 2.5.1.1), encoded by NOEMGP_07475.

taurine degradation III
- 2-Oxoglutarate + Taurine -> L-Glutamate + Sulfoacetaldehyde in the cytosol. Taurine:2-oxoglutarate aminotransferase (EC 2.6.1.55), encoded by NOEMGP_01125 or NOEMGP_12190.

bacilysin biosynthesis
- Chorismate -> Prephenate in the cytosol. Chorismate pyruvatemutase (EC 5.4.99.5), encoded by NOEMGP_08750.

4-aminobenzoate biosynthesis
- L-Glutamine + Chorismate <-> L-Glutamate + ADC in the cytosol. chorismate:L-glutamine aminotransferase (EC 2.6.1.85, 6.3.5.8), encoded by NOEMGP_16625 and NOEMGP_16630.
- ADC -> H+ + Pyruvate + ABEE in the cytosol. 4-amino-4-deoxychorismate pyruvate-lyase (EC 4.1.3.38), encoded by NOEMGP_16630.

chloramphenicol biosynthesis
- L-Glutamine + Chorismate <-> L-Glutamate + ADC in the cytosol. chorismate:L-glutamine aminotransferase (EC 2.6.1.85, 6.3.5.8), encoded by NOEMGP_16625 and NOEMGP_16630.

3-dimethylallyl-4-hydroxybenzoate biosynthesis
- NAD + Prephenate -> CO2 + NADH + p-hydroxyphenylpyruvate in the cytosol. Prephenate:NAD+ oxidoreductase(decarboxylating) (EC 1.3.1.12), encoded by NOEMGP_00020 or NOEMGP_22630.

D-gluconate degradation
- ATP + GLCN -> H+ + ADP + 6-Phospho-D-gluconate in the cytosol. ATP:D-Gluconate 6-phosphotransferase (EC 2.7.1.12), encoded by NOEMGP_06375 or NOEMGP_12810 or NOEMGP_14285 or NOEMGP_14805 or NOEMGP_19110 or NOEMGP_22345.

sorbitol biosynthesis II
- ATP + GLCN -> H+ + ADP + 6-Phospho-D-gluconate in the cytosol. ATP:D-Gluconate 6-phosphotransferase (EC 2.7.1.12), encoded by NOEMGP_06375 or NOEMGP_12810 or NOEMGP_14285 or NOEMGP_14805 or NOEMGP_19110 or NOEMGP_22345.

caffeine degradation III (bacteria, via demethylation)
- H2O + NAD + HYXN <-> H+ + NADH + XAN in the cytosol. hypoxanthine:NAD+ oxidoreductase (EC 1.17.1.4), encoded by NOEMGP_00290 or NOEMGP_00735 or NOEMGP_00745.

theophylline degradation
- H2O + NAD + HYXN <-> H+ + NADH + XAN in the cytosol. hypoxanthine:NAD+ oxidoreductase (EC 1.17.1.4), encoded by NOEMGP_00290 or NOEMGP_00735 or NOEMGP_00745.

beta-(1,4)-mannan degradation
- D-mannose-6-phosphate <-> D-Mannose1-phosphate in the cytosol. D-Mannose 6-phosphate 1,6-phosphomutase (EC 5.4.2.8, 2.7.5.7), encoded by NOEMGP_11010.

beta-1,4-D-mannosyl-N-acetyl-D-glucosamine degradation
- D-mannose-6-phosphate <-> D-Mannose1-phosphate in the cytosol. D-Mannose 6-phosphate 1,6-phosphomutase (EC 5.4.2.8, 2.7.5.7), encoded by NOEMGP_11010.

3-dehydroquinate biosynthesis I
- H2O + Phosphoenolpyruvate + D-Erythrose4-phosphate -> Phosphate + DAHP in the cytosol. Phosphoenolpyruvate:D-erythrose-4-phosphate C-(1-carboxyvinyl)transferase (phosphate hydrolysing, 2-carboxy-2-oxoethyl-forming) (EC 2.5.1.54, 4.1.2.15), encoded by NOEMGP_21490.
- DAHP -> Phosphate + 5-Dehydroquinate in the cytosol. 2-Dehydro-3-deoxy-D-arabino-heptonate 7-phosphate phosphate-lyase (cyclyzing) (EC 4.2.3.4, 4.6.1.3), encoded by NOEMGP_02425.

propanoyl CoA degradation I
- ATP + H2CO3 + Propionyl-CoA -> Phosphate + H+ + ADP + D-methylmalonyl-CoA in the cytosol. Propanoyl-CoA:carbon-dioxide ligase (ADP-forming) (EC 6.4.1.3), encoded by NOEMGP_03770 or NOEMGP_04045 or NOEMGP_11075.
- 4 H+ + ATP + H2CO3 + Butyryl-CoA -> Phosphate + ADP + Ethylmalonyl-CoA in the cytosol. butanoyl-CoA:carbon-dioxide ligase (ADP-forming) (EC 6.4.1.3), encoded by NOEMGP_03770 or NOEMGP_04045 or NOEMGP_11075.

pyrimidine ribonucleosides degradation
- Phosphate + Uridine <-> Uracil + Ribose 1-phosphate in the cytosol. Uridine:phosphate alpha-D-ribosyltransferase (EC 2.4.2.2, 2.4.2.3), encoded by NOEMGP_05580.
- Ribose 1-phosphate + 5-FU <-> Phosphate + 5-Fluorouridine in the cytosol. 5-fluorouridine:phosphate alpha-D-ribosyltransferase (EC 2.4.2.2, 2.4.2.3), encoded by NOEMGP_05580.

D-glucuronate degradation I
- NADP + Xylitol <-> H+ + NADPH + L-Lyxulose in the cytosol. Xylitol:NADP+ 4-oxidoreductase (L-xylulose-forming) (EC 1.1.1.10), encoded by NOEMGP_14435.

oxalate degradation VI
- H+ + Oxalyl-CoA -> CO2 + Formyl-CoA in the cytosol. oxalyl-CoA carboxy-lyase (formyl-CoA-forming) (EC 4.1.1.8), encoded by NOEMGP_08395 or NOEMGP_20030.

L-lysine degradation XI (mammalian)
- 2-Oxoglutarate + L-2-Aminoadipate <-> L-Glutamate + 2-Oxoadipate in the cytosol. L-2-Aminoadipate:2-oxoglutarate aminotransferase (EC 2.6.1.39), encoded by NOEMGP_12130 or NOEMGP_17970 or NOEMGP_22015.
- H2O + NAD + Saccharopine <-> H+ + L-Glutamate + NADH + 2-Aminoadipate 6-semialdehyde in the cytosol. N6-(L-1,3-Dicarboxypropyl)-L-lysine:NAD+ oxidoreductase (EC 1.5.1.9), encoded by NOEMGP_05760.

L-lysine degradation II (L-pipecolate pathway)
- 2-Oxoglutarate + L-2-Aminoadipate <-> L-Glutamate + 2-Oxoadipate in the cytosol. L-2-Aminoadipate:2-oxoglutarate aminotransferase (EC 2.6.1.39), encoded by NOEMGP_12130 or NOEMGP_17970 or NOEMGP_22015.

chlorogenic acid biosynthesis I
- S-Adenosyl-L-methionine + Caffeoyl-CoA <-> H+ + S-Adenosyl-homocysteine + Feruloyl-CoA in the cytosol. S-Adenosyl-L-methionine:caffeoyl-CoA 3-O-methyltransferase (EC 2.1.1.104), encoded by NOEMGP_21800.
- S-Adenosyl-L-methionine + 5-Hydroxyferuloyl-CoA <-> 2 H+ + S-Adenosyl-homocysteine + Sinapoyl-CoA in the cytosol. S-adenosyl-L-methionine:caffeoyl-CoA 3-O-methyltransferase (EC 2.1.1.104), encoded by NOEMGP_21800.

curcuminoid biosynthesis
- S-Adenosyl-L-methionine + Caffeoyl-CoA <-> H+ + S-Adenosyl-homocysteine + Feruloyl-CoA in the cytosol. S-Adenosyl-L-methionine:caffeoyl-CoA 3-O-methyltransferase (EC 2.1.1.104), encoded by NOEMGP_21800.
- S-Adenosyl-L-methionine + 5-Hydroxyferuloyl-CoA <-> 2 H+ + S-Adenosyl-homocysteine + Sinapoyl-CoA in the cytosol. S-adenosyl-L-methionine:caffeoyl-CoA 3-O-methyltransferase (EC 2.1.1.104), encoded by NOEMGP_21800.

scopoletin biosynthesis
- S-Adenosyl-L-methionine + Caffeoyl-CoA <-> H+ + S-Adenosyl-homocysteine + Feruloyl-CoA in the cytosol. S-Adenosyl-L-methionine:caffeoyl-CoA 3-O-methyltransferase (EC 2.1.1.104), encoded by NOEMGP_21800.
- S-Adenosyl-L-methionine + 5-Hydroxyferuloyl-CoA <-> 2 H+ + S-Adenosyl-homocysteine + Sinapoyl-CoA in the cytosol. S-adenosyl-L-methionine:caffeoyl-CoA 3-O-methyltransferase (EC 2.1.1.104), encoded by NOEMGP_21800.

phenylpropanoids methylation (ice plant)
- S-Adenosyl-L-methionine + Caffeoyl-CoA <-> H+ + S-Adenosyl-homocysteine + Feruloyl-CoA in the cytosol. S-Adenosyl-L-methionine:caffeoyl-CoA 3-O-methyltransferase (EC 2.1.1.104), encoded by NOEMGP_21800.
- S-Adenosyl-L-methionine + 5-Hydroxyferuloyl-CoA <-> 2 H+ + S-Adenosyl-homocysteine + Sinapoyl-CoA in the cytosol. S-adenosyl-L-methionine:caffeoyl-CoA 3-O-methyltransferase (EC 2.1.1.104), encoded by NOEMGP_21800.

L-arginine degradation VIII (arginine oxidase pathway)
- H2O + 4-Guanidinobutanoate -> Urea + GABA in the cytosol. 4-Guanidinobutanoate amidinohydrolase (EC 3.5.3.7), no gene assigned.
- H+ + 2-Oxo-5-guanidinopentanoate -> CO2 + 4-Guanidinobutanal in the cytosol. 2-oxo-5-Guanidinopentanoate carboxy-lyase (EC 4.1.1.75), encoded by NOEMGP_08395 or NOEMGP_13020 or NOEMGP_13055 or NOEMGP_20030.

L-arginine degradation XI
- H2O + 4-Guanidinobutanoate -> Urea + GABA in the cytosol. 4-Guanidinobutanoate amidinohydrolase (EC 3.5.3.7), no gene assigned.

L-arginine degradation XII
- H2O + 4-Guanidinobutanoate -> Urea + GABA in the cytosol. 4-Guanidinobutanoate amidinohydrolase (EC 3.5.3.7), no gene assigned.
- H+ + 2-Oxo-5-guanidinopentanoate -> CO2 + 4-Guanidinobutanal in the cytosol. 2-oxo-5-Guanidinopentanoate carboxy-lyase (EC 4.1.1.75), encoded by NOEMGP_08395 or NOEMGP_13020 or NOEMGP_13055 or NOEMGP_20030.

methyl phomopsenoate biosynthesis
- Isopentenyldiphosphate + Geranyldiphosphate -> PPi + H+ + Farnesyldiphosphate in the cytosol. Geranyl-diphosphate:isopentenyl-diphosphate geranyltrans-transferase (EC 2.5.1.10), encoded by NOEMGP_07475.
- Isopentenyldiphosphate + Farnesyldiphosphate -> PPi + H+ + Geranylgeranyl diphosphate in the cytosol. trans,trans-Farnesyl-diphosphate:isopentenyl-diphosphate farnesyltranstransferase (EC 2.5.1.29), encoded by NOEMGP_07475.

glucose degradation (oxidative)
- NADH + 6-Phospho-2-dehydro-D-gluconate -> NAD + 6-Phospho-D-gluconate in the cytosol. 6-Phospho-2-dehydro-D-gluconate:NAD+ 2-oxidoreductase (EC 1.1.1.43), encoded by NOEMGP_12785.
- NADPH + 6-Phospho-2-dehydro-D-gluconate -> NADP + 6-Phospho-D-gluconate in the cytosol. 6-phospho-D-gluconate:NADP+ 2-oxidoreductase (EC 1.1.1.43), encoded by NOEMGP_12785.

geranylgeranyl diphosphate biosynthesis
- Isopentenyldiphosphate + Farnesyldiphosphate -> PPi + H+ + Geranylgeranyl diphosphate in the cytosol. trans,trans-Farnesyl-diphosphate:isopentenyl-diphosphate farnesyltranstransferase (EC 2.5.1.29), encoded by NOEMGP_07475.

fusicoccin A biosynthesis
- Isopentenyldiphosphate + Farnesyldiphosphate -> PPi + H+ + Geranylgeranyl diphosphate in the cytosol. trans,trans-Farnesyl-diphosphate:isopentenyl-diphosphate farnesyltranstransferase (EC 2.5.1.29), encoded by NOEMGP_07475.

plaunotol biosynthesis
- Isopentenyldiphosphate + Farnesyldiphosphate -> PPi + H+ + Geranylgeranyl diphosphate in the cytosol. trans,trans-Farnesyl-diphosphate:isopentenyl-diphosphate farnesyltranstransferase (EC 2.5.1.29), encoded by NOEMGP_07475.

paspaline biosynthesis
- Isopentenyldiphosphate + Farnesyldiphosphate -> PPi + H+ + Geranylgeranyl diphosphate in the cytosol. trans,trans-Farnesyl-diphosphate:isopentenyl-diphosphate farnesyltranstransferase (EC 2.5.1.29), encoded by NOEMGP_07475.

brassicicene C biosynthesis
- Isopentenyldiphosphate + Farnesyldiphosphate -> PPi + H+ + Geranylgeranyl diphosphate in the cytosol. trans,trans-Farnesyl-diphosphate:isopentenyl-diphosphate farnesyltranstransferase (EC 2.5.1.29), encoded by NOEMGP_07475.

ophiobolin F biosynthesis
- Isopentenyldiphosphate + Farnesyldiphosphate -> PPi + H+ + Geranylgeranyl diphosphate in the cytosol. trans,trans-Farnesyl-diphosphate:isopentenyl-diphosphate farnesyltranstransferase (EC 2.5.1.29), encoded by NOEMGP_07475.

fructose degradation
- ATP + D-fructose-1-phosphate -> H+ + ADP + D-fructose-1,6-bisphosphate in the cytosol. ATP:D-fructose-1-phosphate 6-phosphotransferase (EC 2.7.1.56), encoded by NOEMGP_07300.
- ATP + D-Tagatose 6-phosphate -> H+ + ADP + D-Tagatose 1,6-biphosphate in the cytosol. ATP:D-tagatose-6-phosphate 1-phosphotransferase (EC 2.7.1.11), encoded by NOEMGP_07300 or NOEMGP_12630 or NOEMGP_18635.

L-lysine degradation IV
- Succinyl-CoA + Meglutol <-> Succinate + HMG-CoA in the cytosol. succinyl-CoA:3-hydroxy-3-methylglutarate CoA-transferase (EC 2.8.3.13), encoded by NOEMGP_11080.
- 2-Oxoglutarate + 5-Aminopentanoate <-> L-Glutamate + 5-Oxopentanoate in the cytosol. 5-Aminopentanoate:2-oxoglutarate aminotransferase (EC 2.6.1.48), encoded by NOEMGP_01125 or NOEMGP_12190.

ferrichrome A biosynthesis
- HMG-CoA <-> H2O + 3-Methylglutaconyl-CoA in the cytosol. (S)-3-Hydroxy-3-methylglutaryl-CoA hydro-lyase (trans-3-methylglutaconyl-CoA-forming) (EC 4.2.1.18), encoded by NOEMGP_10640 or NOEMGP_10675 or NOEMGP_14210 or NOEMGP_15035.

pyrimidine deoxyribonucleosides salvage
- 5-10-Methylenetetrahydrofolate + dUMP -> Dihydrofolate + dTMP in the cytosol. 5,10-Methylenetetrahydrofolate:dUMP C-methyltransferase (EC 2.1.1.45), no gene assigned.
- 5-10-Methylenetetrahydrofolate + dUMP + FMNH2 <-> H+ + FMN + Tetrahydrofolate + dTMP in the cytosol. TMDSf (EC 2.1.1.45), no gene assigned.

retinoate biosynthesis I
- NAD + Retinol <-> H+ + NADH + Retinal in the cytosol. Retinol:NAD+ oxidoreductase (EC 1.1.1.1), encoded by NOEMGP_11310 or NOEMGP_12930.

beta-alanine biosynthesis I
- H2O + O2 + Tryptamine -> H2O2 + NH3 + Indoleacetaldehyde in the cytosol. Tryptamine:oxygen oxidoreductase(deaminating)(flavin-containing) (EC 1.4.3.4, 1.4.3.9), encoded by NOEMGP_16525.

N-methyl-Δ1-pyrrolinium cation biosynthesis
- H2O + O2 + Tryptamine -> H2O2 + NH3 + Indoleacetaldehyde in the cytosol. Tryptamine:oxygen oxidoreductase(deaminating)(flavin-containing) (EC 1.4.3.4, 1.4.3.9), encoded by NOEMGP_16525.

cyclohexanol degradation
- H+ + NADH + Cyclohexanone <-> NAD + Hexalin in the cytosol. cyclohexanol:NAD+ oxidoreductase (EC 1.1.1.245), encoded by NOEMGP_14435.

D-arabinose degradation I
- ATP + L-Fuculose -> H+ + ADP + L-Fuculose1-phosphate in the cytosol. ATP:L-fuculose 1-phosphotransferase (EC 2.7.1.51), encoded by NOEMGP_07850.
- L-Fuculose1-phosphate <-> Glycerone-phosphate + L-Lactaldehyde in the cytosol. L-Fuculose-1-phosphate lactaldehyde-lyase (EC 4.1.2.17), encoded by NOEMGP_02965.

fucose degradation
- ATP + L-Fuculose -> H+ + ADP + L-Fuculose1-phosphate in the cytosol. ATP:L-fuculose 1-phosphotransferase (EC 2.7.1.51), encoded by NOEMGP_07850.
- L-Fuculose1-phosphate <-> Glycerone-phosphate + L-Lactaldehyde in the cytosol. L-Fuculose-1-phosphate lactaldehyde-lyase (EC 4.1.2.17), encoded by NOEMGP_02965.

lactate biosynthesis (archaea)
- L-Fuculose1-phosphate <-> Glycerone-phosphate + L-Lactaldehyde in the cytosol. L-Fuculose-1-phosphate lactaldehyde-lyase (EC 4.1.2.17), encoded by NOEMGP_02965.

L-lysine degradation III
- 2-Oxoglutarate + 5-Aminopentanoate <-> L-Glutamate + 5-Oxopentanoate in the cytosol. 5-Aminopentanoate:2-oxoglutarate aminotransferase (EC 2.6.1.48), encoded by NOEMGP_01125 or NOEMGP_12190.

dTDP-D-forosamine biosynthesis
- Glucose-1-phosphate + TTP <-> PPi + dTDPglucose in the cytosol. dTTP:alpha-D-glucose-1-phosphate thymidylyltransferase (EC 2.7.7.24), encoded by NOEMGP_04110 or NOEMGP_10780.
- dTDPglucose -> H2O + dTDP-4-oxo-6-deoxy-D-glucose in the cytosol. dTDPglucose 4,6-hydro-lyase (EC 4.2.1.46), encoded by NOEMGP_04105 or NOEMGP_10775.

dTDP-3-acetamido-alpha-D-fucose biosynthesis
- Glucose-1-phosphate + TTP <-> PPi + dTDPglucose in the cytosol. dTTP:alpha-D-glucose-1-phosphate thymidylyltransferase (EC 2.7.7.24), encoded by NOEMGP_04110 or NOEMGP_10780.
- dTDPglucose -> H2O + dTDP-4-oxo-6-deoxy-D-glucose in the cytosol. dTDPglucose 4,6-hydro-lyase (EC 4.2.1.46), encoded by NOEMGP_04105 or NOEMGP_10775.

dTDP-D-olivose, dTDP-D-oliose and dTDP-D-mycarose biosynthesis
- Glucose-1-phosphate + TTP <-> PPi + dTDPglucose in the cytosol. dTTP:alpha-D-glucose-1-phosphate thymidylyltransferase (EC 2.7.7.24), encoded by NOEMGP_04110 or NOEMGP_10780.
- dTDPglucose -> H2O + dTDP-4-oxo-6-deoxy-D-glucose in the cytosol. dTDPglucose 4,6-hydro-lyase (EC 4.2.1.46), encoded by NOEMGP_04105 or NOEMGP_10775.

dTDP-L-olivose biosynthesis
- Glucose-1-phosphate + TTP <-> PPi + dTDPglucose in the cytosol. dTTP:alpha-D-glucose-1-phosphate thymidylyltransferase (EC 2.7.7.24), encoded by NOEMGP_04110 or NOEMGP_10780.
- dTDPglucose -> H2O + dTDP-4-oxo-6-deoxy-D-glucose in the cytosol. dTDPglucose 4,6-hydro-lyase (EC 4.2.1.46), encoded by NOEMGP_04105 or NOEMGP_10775.

dTDP-L-mycarose biosynthesis
- Glucose-1-phosphate + TTP <-> PPi + dTDPglucose in the cytosol. dTTP:alpha-D-glucose-1-phosphate thymidylyltransferase (EC 2.7.7.24), encoded by NOEMGP_04110 or NOEMGP_10780.
- dTDPglucose -> H2O + dTDP-4-oxo-6-deoxy-D-glucose in the cytosol. dTDPglucose 4,6-hydro-lyase (EC 4.2.1.46), encoded by NOEMGP_04105 or NOEMGP_10775.

dTDP-L-megosamine biosynthesis
- Glucose-1-phosphate + TTP <-> PPi + dTDPglucose in the cytosol. dTTP:alpha-D-glucose-1-phosphate thymidylyltransferase (EC 2.7.7.24), encoded by NOEMGP_04110 or NOEMGP_10780.
- dTDPglucose -> H2O + dTDP-4-oxo-6-deoxy-D-glucose in the cytosol. dTDPglucose 4,6-hydro-lyase (EC 4.2.1.46), encoded by NOEMGP_04105 or NOEMGP_10775.

dTDP-D-beta-fucofuranose biosynthesis
- Glucose-1-phosphate + TTP <-> PPi + dTDPglucose in the cytosol. dTTP:alpha-D-glucose-1-phosphate thymidylyltransferase (EC 2.7.7.24), encoded by NOEMGP_04110 or NOEMGP_10780.
- dTDPglucose -> H2O + dTDP-4-oxo-6-deoxy-D-glucose in the cytosol. dTDPglucose 4,6-hydro-lyase (EC 4.2.1.46), encoded by NOEMGP_04105 or NOEMGP_10775.

dTDP-6-deoxy-alpha-D-allose biosynthesis
- Glucose-1-phosphate + TTP <-> PPi + dTDPglucose in the cytosol. dTTP:alpha-D-glucose-1-phosphate thymidylyltransferase (EC 2.7.7.24), encoded by NOEMGP_04110 or NOEMGP_10780.
- dTDPglucose -> H2O + dTDP-4-oxo-6-deoxy-D-glucose in the cytosol. dTDPglucose 4,6-hydro-lyase (EC 4.2.1.46), encoded by NOEMGP_04105 or NOEMGP_10775.

dTDP-beta-L-4-epi-vancosamine biosynthesis
- Glucose-1-phosphate + TTP <-> PPi + dTDPglucose in the cytosol. dTTP:alpha-D-glucose-1-phosphate thymidylyltransferase (EC 2.7.7.24), encoded by NOEMGP_04110 or NOEMGP_10780.
- dTDPglucose -> H2O + dTDP-4-oxo-6-deoxy-D-glucose in the cytosol. dTDPglucose 4,6-hydro-lyase (EC 4.2.1.46), encoded by NOEMGP_04105 or NOEMGP_10775.

dTDP-beta-L-digitoxose biosynthesis
- Glucose-1-phosphate + TTP <-> PPi + dTDPglucose in the cytosol. dTTP:alpha-D-glucose-1-phosphate thymidylyltransferase (EC 2.7.7.24), encoded by NOEMGP_04110 or NOEMGP_10780.
- dTDPglucose -> H2O + dTDP-4-oxo-6-deoxy-D-glucose in the cytosol. dTDPglucose 4,6-hydro-lyase (EC 4.2.1.46), encoded by NOEMGP_04105 or NOEMGP_10775.

dTDP-D-ravidosamine and dTDP-4-acetyl-D-ravidosamine biosynthesis
- Glucose-1-phosphate + TTP <-> PPi + dTDPglucose in the cytosol. dTTP:alpha-D-glucose-1-phosphate thymidylyltransferase (EC 2.7.7.24), encoded by NOEMGP_04110 or NOEMGP_10780.
- dTDPglucose -> H2O + dTDP-4-oxo-6-deoxy-D-glucose in the cytosol. dTDPglucose 4,6-hydro-lyase (EC 4.2.1.46), encoded by NOEMGP_04105 or NOEMGP_10775.

DIBOA-glucoside biosynthesis
- Indoleglycerol phosphate <-> indol + Glyceraldehyde3-phosphate in the cytosol. (1S,2R)-1-C-(indol-3-yl)glycerol 3-phosphate D-glyceraldehyde-3-phosphate-lyase (EC 4.2.1.20), encoded by NOEMGP_16600 and (NOEMGP_16605 or NOEMGP_17630).

glycerol degradation III
- H+ + NADH + Propanal <-> NAD + Optal in the cytosol. Propane-1,3-diol:NAD+ 1-oxidoreductase (EC 1.1.1.1), encoded by NOEMGP_07960 or NOEMGP_11310 or NOEMGP_12930 or NOEMGP_14250 or NOEMGP_14885.
- NAD + 1,3-Propanediol <-> H+ + NADH + 3-Hydroxypropanal in the cytosol. propane-1,3-diol:NAD+ 1-oxidoreductase (EC 1.1.1.202), encoded by NOEMGP_07960 or NOEMGP_11310 or NOEMGP_14250 or NOEMGP_14885.

quinate degradation II
- NADP + Shikimate <-> H+ + NADPH + 3-Dehydroshikimate in the cytosol. Shikimate:NADP+ 3-oxidoreductase (EC 1.1.1.25), encoded by NOEMGP_13085.
- 5-Dehydroquinate -> H2O + 3-Dehydroshikimate in the cytosol. 3-Dehydroquinate hydro-lyase (EC 4.2.1.10), encoded by NOEMGP_01315 or NOEMGP_12990.

D-xylose degradation VI
- D-Xylonate -> H2O + 2-Dehydro-3-deoxy-D-xylonate in the cytosol. D-Xylonate hydro-lyase (EC 4.2.1.82), encoded by NOEMGP_08400.

L-arabinose degradation V
- L-Arabinonate -> H2O + 2-Dehydro-3-deoxy-L-pentonate in the cytosol. L-Arabinonate hydro-lyase (EC 4.2.1.25), encoded by NOEMGP_08400 or NOEMGP_12845.

capsiconiate biosynthesis
- NADP + Coniferol <-> H+ + NADPH + Ferulaldehyde in the cytosol. coniferyl alcohol:NADP+ oxidoreductase (EC 1.1.1.195), encoded by NOEMGP_07960 or NOEMGP_11310 or NOEMGP_14885.

4-hydroxyphenylacetate degradation
- H+ + O2 + NADH + 4-Hydroxyphenylacetate -> H2O + NAD + Homoprotocatechuate in the cytosol. 4-hydroxyphenylacetate,NADH:oxygen oxidoreductase (3-hydroxylating) (EC 1.14.14.9, 1.14.13.3), no gene assigned.
- H+ + O2 + NADH + 3-Hydroxyphenylacetate -> H2O + NAD + Homoprotocatechuate in the cytosol. 3-Hydroxyphenylacetate,NADH:oxygen oxidoreductase (3-hydroxylating) (EC 1.14.14.9, 1.14.13.3), no gene assigned.

phenylmercury acetate degradation
- H+ + NADPH + Hg2+ -> NADP + Hg in the cytosol. Hg:NADP+ oxidoreductase (EC 1.16.1.1), encoded by NOEMGP_03850 or NOEMGP_05915.

PWY-8416
- CTP + Ribitol 5-phosphate <-> PPi + H+ + CDP-ribitol in the cytosol. CTP:D-ribitol-5-phosphate cytidylyltransferase (EC 2.7.7.40), encoded by NOEMGP_04835 or NOEMGP_17820.

L-ascorbate biosynthesis III
- H+ + FAD + Sorbitol -> FADH2 + L-Sorbose in the cytosol. D-Sorbitol:(acceptor) 1-oxidoreductase (EC 1.1.99.21), encoded by NOEMGP_04060 or NOEMGP_14435.

2-keto-L-gulonate biosynthesis
- H+ + FAD + Sorbitol -> FADH2 + L-Sorbose in the cytosol. D-Sorbitol:(acceptor) 1-oxidoreductase (EC 1.1.99.21), encoded by NOEMGP_04060 or NOEMGP_14435.

D-altritol and galactitol degradation
- NAD + Dulcose <-> H+ + NADH + D-Tagatose in the cytosol. Galactitol:NAD+ 2-oxidoreductase (EC 1.1.1.16), encoded by NOEMGP_14435.

(R,R)-butanediol degradation
- NAD + BDOH <-> H+ + NADH + ACTN in the cytosol. (R,R)-Butane-2,3-diol:NAD+ oxidoreductase (EC 1.1.1.4, 1.1.1.74), encoded by NOEMGP_12805.

(R,R)-butanediol biosynthesis
- NAD + BDOH <-> H+ + NADH + ACTN in the cytosol. (R,R)-Butane-2,3-diol:NAD+ oxidoreductase (EC 1.1.1.4, 1.1.1.74), encoded by NOEMGP_12805.

L-histidine biosynthesis
- H2O + L-histidinol-phosphate -> Phosphate + L-Histidinol in the cytosol. L-Histidinol-phosphate phosphohydrolase (EC 3.1.3.15), encoded by NOEMGP_11420.
- 2-Oxoglutarate + L-histidinol-phosphate <-> L-Glutamate + imidazole acetol-phosphate in the cytosol. 5-Amino-2-oxopentanoate:2-oxoglutarate aminotransferase (EC 2.6.1.9), encoded by NOEMGP_21690.

coenzyme A biosynthesis I (prokaryotic)
- ATP + Phosphopantetheine <-> PPi + Dephospho-CoA in the cytosol. ATP:pantetheine-4'-phosphate adenylyltransferase (EC 2.7.7.3), encoded by NOEMGP_02760.

coenzyme A biosynthesis II (eukaryotic)
- ATP + Phosphopantetheine <-> PPi + Dephospho-CoA in the cytosol. ATP:pantetheine-4'-phosphate adenylyltransferase (EC 2.7.7.3), encoded by NOEMGP_02760.

coenzyme A biosynthesis III (archaea)
- ATP + Phosphopantetheine <-> PPi + Dephospho-CoA in the cytosol. ATP:pantetheine-4'-phosphate adenylyltransferase (EC 2.7.7.3), encoded by NOEMGP_02760.

gallate biosynthesis
- 5-Dehydroquinate -> H2O + 3-Dehydroshikimate in the cytosol. 3-Dehydroquinate hydro-lyase (EC 4.2.1.10), encoded by NOEMGP_01315 or NOEMGP_12990.

quinate degradation I
- 5-Dehydroquinate -> H2O + 3-Dehydroshikimate in the cytosol. 3-Dehydroquinate hydro-lyase (EC 4.2.1.10), encoded by NOEMGP_01315 or NOEMGP_12990.

beta-pyrazole-1-ylalanine biosynthesis
- O-Acetyl-L-serine + Pyrazole -> H+ + Acetate + beta-Pyrazol-1-ylalanine in the cytosol. O3-acetyl-L-serine:pyrazole 1-(2-amino-2-carboxyethyl)transferase (EC 2.5.1.51), encoded by NOEMGP_05160 or NOEMGP_13155.

biotin biosynthesis from 8-amino-7-oxononanoate II
- CO2 + ATP + 7-8-Diaminononanoate -> Phosphate + 3 H+ + ADP + Dethiobiotin in the cytosol. 7,8-Diaminononanoate:carbon-dioxide cyclo-ligase (EC 6.3.3.3), encoded by NOEMGP_12195.
- 2 S-Adenosyl-L-methionine + Dethiobiotin + 2 Reducedferredoxin + S -> 2 L-Methionine + BIOT + 2 5'-Deoxyadenosine + 2 Oxidizedferredoxin in the cytosol. Dethiobiotin:sulfur sulfurtransferase (EC 2.8.1.6), encoded by NOEMGP_12460.

biotin biosynthesis from 8-amino-7-oxononanoate III
- CO2 + ATP + 7-8-Diaminononanoate -> Phosphate + 3 H+ + ADP + Dethiobiotin in the cytosol. 7,8-Diaminononanoate:carbon-dioxide cyclo-ligase (EC 6.3.3.3), encoded by NOEMGP_12195.
- 2 S-Adenosyl-L-methionine + Dethiobiotin + 2 Reducedferredoxin + S -> 2 L-Methionine + BIOT + 2 5'-Deoxyadenosine + 2 Oxidizedferredoxin in the cytosol. Dethiobiotin:sulfur sulfurtransferase (EC 2.8.1.6), encoded by NOEMGP_12460.

creatinine degradation II
- 2 H2O + ATP + N-Methylhydantoin -> Phosphate + 2 H+ + ADP + N-Carbamoylsarcosine in the cytosol. N-Methylimidazolidine-2,4-dione amidohydrolase (ATP-hydrolysing) (EC 3.5.2.14), encoded by NOEMGP_14665 and NOEMGP_14670.

thiamine diphosphate biosynthesis II (Bacillus)
- 4-Methyl-5--2-phosphoethyl-thiazole + 4-Amino-2-methyl-5-diphosphomethylpyrimidine -> PPi + Thiamine phosphate in the cytosol. 2-methyl-4-amino-5-hydroxymethylpyrimidine-diphosphate:4-methyl-5-(2-phosphoethyl)-thiazole 2-methyl-4-aminopyridine-5-methenyltransferase (EC 2.5.1.3), encoded by NOEMGP_09235.
- H+ + 4-Amino-2-methyl-5-diphosphomethylpyrimidine + 2-(2-Carboxy-4-methylthiazol-5-yl)ethyl phosphate -> PPi + CO2 + Thiamine phosphate in the cytosol. thiamine-phosphate diphosphorylase (EC 2.5.1.3), encoded by NOEMGP_09235.

thiamine diphosphate biosynthesis I (E. coli)
- 4-Methyl-5--2-phosphoethyl-thiazole + 4-Amino-2-methyl-5-diphosphomethylpyrimidine -> PPi + Thiamine phosphate in the cytosol. 2-methyl-4-amino-5-hydroxymethylpyrimidine-diphosphate:4-methyl-5-(2-phosphoethyl)-thiazole 2-methyl-4-aminopyridine-5-methenyltransferase (EC 2.5.1.3), encoded by NOEMGP_09235.
- H+ + 4-Amino-2-methyl-5-diphosphomethylpyrimidine + 2-(2-Carboxy-4-methylthiazol-5-yl)ethyl phosphate -> PPi + CO2 + Thiamine phosphate in the cytosol. thiamine-phosphate diphosphorylase (EC 2.5.1.3), encoded by NOEMGP_09235.

thiamine diphosphate biosynthesis III (Staphylococcus)
- 4-Methyl-5--2-phosphoethyl-thiazole + 4-Amino-2-methyl-5-diphosphomethylpyrimidine -> PPi + Thiamine phosphate in the cytosol. 2-methyl-4-amino-5-hydroxymethylpyrimidine-diphosphate:4-methyl-5-(2-phosphoethyl)-thiazole 2-methyl-4-aminopyridine-5-methenyltransferase (EC 2.5.1.3), encoded by NOEMGP_09235.
- H+ + 4-Amino-2-methyl-5-diphosphomethylpyrimidine + 2-(2-Carboxy-4-methylthiazol-5-yl)ethyl phosphate -> PPi + CO2 + Thiamine phosphate in the cytosol. thiamine-phosphate diphosphorylase (EC 2.5.1.3), encoded by NOEMGP_09235.

thiamine diphosphate biosynthesis IV (eukaryotes)
- 4-Methyl-5--2-phosphoethyl-thiazole + 4-Amino-2-methyl-5-diphosphomethylpyrimidine -> PPi + Thiamine phosphate in the cytosol. 2-methyl-4-amino-5-hydroxymethylpyrimidine-diphosphate:4-methyl-5-(2-phosphoethyl)-thiazole 2-methyl-4-aminopyridine-5-methenyltransferase (EC 2.5.1.3), encoded by NOEMGP_09235.
- H+ + 4-Amino-2-methyl-5-diphosphomethylpyrimidine + 2-(2-Carboxy-4-methylthiazol-5-yl)ethyl phosphate -> PPi + CO2 + Thiamine phosphate in the cytosol. thiamine-phosphate diphosphorylase (EC 2.5.1.3), encoded by NOEMGP_09235.

L-carnitine biosynthesis
- H2O + NAD + 4-Trimethylammoniobutanal <-> 2 H+ + NADH + gamma-butyrobetaine in the cytosol. 4-Trimethylammoniobutanal:NAD+ 1-oxidoreductase (EC 1.2.1.3, 1.1.1.70), encoded by NOEMGP_11310.

4-nitrotoluene degradation I
- H2O + NAD + Protocatechuatealdehyde <-> 2 H+ + NADH + Homoprotocatechuate in the cytosol. 3,4-Dihydroxyphenylacetaldehyde:NAD+ oxidoreductase (EC 1.2.1.3, 1.1.1.70), encoded by NOEMGP_11310.

p-cymene degradation to p-cumate
- H2O + NAD + Protocatechuatealdehyde <-> 2 H+ + NADH + Homoprotocatechuate in the cytosol. 3,4-Dihydroxyphenylacetaldehyde:NAD+ oxidoreductase (EC 1.2.1.3, 1.1.1.70), encoded by NOEMGP_11310.

(-)-dehydrodiconiferyl alcohol degradation
- H2O + NAD + Protocatechuatealdehyde <-> 2 H+ + NADH + Homoprotocatechuate in the cytosol. 3,4-Dihydroxyphenylacetaldehyde:NAD+ oxidoreductase (EC 1.2.1.3, 1.1.1.70), encoded by NOEMGP_11310.

L-proline degradation I
- L-Glutamate5-semialdehyde -> H2O + H+ + 1-Pyrroline-5-carboxylate in the cytosol. L-glutamate 5-semialdehyde dehydratase (spontaneous), no gene assigned.
- L-Proline + Ubiquinone-8 -> H+ + 1-Pyrroline-5-carboxylate + Ubiquinol-8 in the cytosol. proline oxidase (EC 1.5.1.2), encoded by NOEMGP_21100.

ethylene biosynthesis II (microbes)
- L-Glutamate5-semialdehyde -> H2O + H+ + 1-Pyrroline-5-carboxylate in the cytosol. L-glutamate 5-semialdehyde dehydratase (spontaneous), no gene assigned.

indolmycin biosynthesis
- L-Glutamate5-semialdehyde -> H2O + H+ + 1-Pyrroline-5-carboxylate in the cytosol. L-glutamate 5-semialdehyde dehydratase (spontaneous), no gene assigned.

phytate degradation I
- H2O + Phytate -> Phosphate + H+ + Inositol 1,2,3,5,6-pentakisphosphate in the cytosol. myo-inositol-hexakisphosphate 4-phosphohydrolase (EC 3.1.3.62, 3.1.3.26), encoded by NOEMGP_22585 or NOEMGP_22690.
- H2O + Phytate -> Phosphate + 6 H+ + (1R,2R,3S,4R,5S,6S)-6-hydroxycyclohexane-1,2,3,4,5-pentayl pentakis(phosphate) in the cytosol. myo-inositol-hexakisphosphate 4-phosphohydrolase (EC 3.1.3.62, 3.1.3.26), encoded by NOEMGP_22585 or NOEMGP_22690.

phytate degradation II
- H2O + Phytate -> Phosphate + H+ + Inositol 1,2,3,5,6-pentakisphosphate in the cytosol. myo-inositol-hexakisphosphate 4-phosphohydrolase (EC 3.1.3.62, 3.1.3.26), encoded by NOEMGP_22585 or NOEMGP_22690.

D-myo-inositol (1,3,4)-trisphosphate biosynthesis
- H2O + Phytate -> Phosphate + H+ + Inositol 1,2,3,5,6-pentakisphosphate in the cytosol. myo-inositol-hexakisphosphate 4-phosphohydrolase (EC 3.1.3.62, 3.1.3.26), encoded by NOEMGP_22585 or NOEMGP_22690.

GDP-D-rhamnose biosynthesis
- NAD + GDP-D-rhamnose <-> H+ + NADH + GDP-4-dehydro-D-rhamnose in the cytosol. GDP-6-deoxy-D-mannose:NAD+ 4-oxidoreductase (EC 1.1.1.281, 1.1.1.187), encoded by NOEMGP_03925 or NOEMGP_04185.
- NADP + GDP-D-rhamnose <-> H+ + NADPH + GDP-4-dehydro-D-rhamnose in the cytosol. GDP-6-deoxy-D-mannose:NADP+ 4-oxidoreductase (EC 1.1.1.281, 1.1.1.187), encoded by NOEMGP_03925 or NOEMGP_04185.

hydroxymethylpyrimidine salvage
- ATP + Toxopyrimidine -> H+ + ADP + 4-Amino-5-phosphomethyl-2-methylpyrimidine in the cytosol. ATP:4-amino-5-hydroxymethyl-2-methylpyrimidine 5-phosphotransferase (EC 2.7.1.49), encoded by NOEMGP_09250.
- H+ + ATP + 4-Amino-5-phosphomethyl-2-methylpyrimidine <-> ADP + 4-Amino-2-methyl-5-diphosphomethylpyrimidine in the cytosol. ATP:4-amino-2-methyl-5-phosphomethylpyrimidine phosphotransferase (EC 2.7.4.7), encoded by NOEMGP_09250.

L-selenocysteine biosynthesis II (archaea and eukaryotes)
- H2O + ATP + Selenide <-> Phosphate + 2 H+ + AMP + Selenophosphate in the cytosol. ATP:selenide, water phosphotransferase (EC 2.7.9.3), encoded by NOEMGP_15960.
- ATP + L-Serine + tRNA(Ser) <-> PPi + 2 H+ + AMP + L-Seryl-tRNA(Ser) in the cytosol. L-Serine:tRNA(Ser) ligase (AMP-forming) (EC 6.1.1.11), encoded by NOEMGP_01990.

arachidonate metabolites biosynthesis
- H2O + Leukotriene C4 <-> L-Glutamate + LTD4 in the cytosol. leukotriene-C4 hydrolase (EC 2.3.2.2), encoded by NOEMGP_01430 or NOEMGP_11030 or NOEMGP_12255 or NOEMGP_15245 or NOEMGP_22290.

4-nitrotoluene degradation II
- H2O + H+ + o-Aminomuconate -> NH3 + 4-Oxalocrotonate in the cytosol. 2-aminomuconate aminohydrolase (EC 3.5.99.5), encoded by NOEMGP_02930.